One subsystem of ViNE (diCenzo-GC/ViNE_Reconstruction), a genome-scale metabolic model of an organism or community that the file does not name: 11 reactions and 8 genes.

1. adenosine kinase
   Leave_ATP[C] + Leave_ADENOSINE[C] → Leave_PROTON[C] + Leave_ADP[C] + Leave_AMP[C]  (C)
   Genes: Leave_MtrunA17Chr4g0030041 or Leave_MtrunA17Chr1g0181071

2. adenosine kinase
   Leave_ATP[H] + Leave_ADENOSINE[H] → Leave_PROTON[H] + Leave_AMP[H] + Leave_ADP[H]  (H)
   Genes: Leave_MtrunA17Chr4g0030041 or Leave_MtrunA17Chr1g0181071

3. adenosine kinase
   Root_ATP[C] + Root_ADENOSINE[C] → Root_PROTON[C] + Root_ADP[C] + Root_AMP[C]  (C)
   Genes: Root_MtrunA17Chr4g0030041 or Root_MtrunA17Chr1g0181071

4. adenosine kinase
   Root_ATP[H] + Root_ADENOSINE[H] → Root_PROTON[H] + Root_ADP[H] + Root_AMP[H]  (H)
   Genes: Root_MtrunA17Chr4g0030041 or Root_MtrunA17Chr1g0181071

5. adenosine kinase
   NoduleI_ATP[C] + NoduleI_ADENOSINE[C] → NoduleI_PROTON[C] + NoduleI_ADP[C] + NoduleI_AMP[C]  (C)
   Genes: NoduleI_MtrunA17Chr1g0181071

6. adenosine kinase
   NoduleI_ATP[H] + NoduleI_ADENOSINE[H] → NoduleI_PROTON[H] + NoduleI_ADP[H] + NoduleI_AMP[H]  (H)
   Genes: NoduleI_MtrunA17Chr1g0181071

7. adenosine kinase
   NoduleIId_ATP[C] + NoduleIId_ADENOSINE[C] → NoduleIId_PROTON[C] + NoduleIId_ADP[C] + NoduleIId_AMP[C]  (C)
   Genes: NoduleIId_MtrunA17Chr1g0181071

8. adenosine kinase
   NoduleIId_ATP[H] + NoduleIId_ADENOSINE[H] → NoduleIId_PROTON[H] + NoduleIId_ADP[H] + NoduleIId_AMP[H]  (H)
   Genes: NoduleIId_MtrunA17Chr1g0181071

9. adenosine kinase
   NoduleIIp_ATP[C] + NoduleIIp_ADENOSINE[C] → NoduleIIp_PROTON[C] + NoduleIIp_ADP[C] + NoduleIIp_AMP[C]  (C)
   Genes: NoduleIIp_MtrunA17Chr1g0181071

10. adenosine kinase
   NoduleIZ_ATP[C] + NoduleIZ_ADENOSINE[C] → NoduleIZ_PROTON[C] + NoduleIZ_ADP[C] + NoduleIZ_AMP[C]  (C)
   Genes: NoduleIZ_MtrunA17Chr1g0181071

11. adenosine kinase
   NoduleIZ_ATP[H] + NoduleIZ_ADENOSINE[H] → NoduleIZ_PROTON[H] + NoduleIZ_ADP[H] + NoduleIZ_AMP[H]  (H)
   Genes: NoduleIZ_MtrunA17Chr1g0181071

Subsystem: adenine and adenosine salvage VI